anhydromuropeptides recycling II in Alteromonas macleodii
Subsystem of MIT1002_PriorityList_SEED_model (C-CoMP-STC/GEM-mit1002), a genome-scale metabolic model of Alteromonas macleodii. It holds 3 reactions and 3 genes.
The model file names no subsystems; reactions are grouped by the subsystem or pathway that their identifiers have in BiGG, VMH, KEGG or MetaCyc, so a group may be only a fragment of its pathway.

- H2O + ATP + (2R)-2-{[(1R,2S,3R,4R,5R)-4-acetamido-2-hydroxy-6,8-dioxabicyclo[3.2.1]oct-3-yl]oxy}propanoate <-> ADP + H+ + 2-acetamido-3-O-[(1R)-1-carboxylatoethyl]-2-deoxy-6-O-phosphonato-beta-D-glucopyranose in the cytosol_0. ATP 1 6 anhydro N acetylmuramate 6 phosphotransferase (EC 2.7.1.170), encoded by MIT1002_03153.
- H2O + GlcNAc-1,6-anhMurNAc-L-Ala-gamma-D-Glu-DAP-D-Ala <-> N-acetyl-beta-D-glucosamine(anhydrous)-N-acetylmuramate + L-Ala-gamma-D-Glu-DAP-D-Ala in the cytosol_0. murein hydrolase (EC 3.5.1.28), encoded by MIT1002_03006.
- ATP + UDP-MurNAc + L-Ala-D-Glu-meso-A2pm <-> ADP + Phosphate + H+ + UDP-N-acetylmuramoyl-L-alanyl-D-gamma-glutamyl-meso-2-6-diaminopimelate in the cytosol_0. rxn41830_c0 (EC 6.3.2.45), encoded by MIT1002_00168.

Genes: MIT1002_03153, MIT1002_03006, MIT1002_00168